# Valine, leucine and isoleucine biosynthesis - Streptococcus pneumoniae SPN994039 (serotype 3)
KEGG pathway spno00290
Organism: Streptococcus pneumoniae SPN994039 (serotype 3) (Prokaryotes > Bacteria > Bacilli > Streptococcus)
Derived from the reference map by orthology, which does not show that the pathway is active here.
Class: Metabolism > Amino acid metabolism

## Valine/isoleucine biosynthesis, pyruvate => valine / 2-oxobutanoate => isoleucine (module M00019, complete in this genome)
1) Pyruvate => (S)-2-Acetolactate. (S)-2-Acetolactate + CO2 <=> 2 Pyruvate (R00226, EC 2.2.1.6). Catalysed by acetolactate synthase I/II/III large subunit: alsS (SPN994039_04230); acetolactate synthase I/III small subunit: ilvH (SPN994039_04240).
2) (S)-2-Acetolactate <=> 3-Hydroxy-3-methyl-2-oxobutanoic acid (R05071, EC 1.1.1.86). Catalysed by ketol-acid reductoisomerase: ilvC (SPN994039_04250).
3) 3-Hydroxy-3-methyl-2-oxobutanoic acid <=> (R)-2,3-Dihydroxy-3-methylbutanoate. (R)-2,3-Dihydroxy-3-methylbutanoate + NADP+ <=> 3-Hydroxy-3-methyl-2-oxobutanoic acid + NADPH + H+ (R04440, EC 1.1.1.86). Catalysed by ketol-acid reductoisomerase: ilvC.
Alternative to steps 2-3: (S)-2-Acetolactate => (R)-2,3-Dihydroxy-3-methylbutanoate. (R)-2,3-Dihydroxy-3-methylbutanoate + NADP+ <=> (S)-2-Acetolactate + NADPH + H+ (R04439, EC 1.1.1.86). Catalysed by ketol-acid reductoisomerase: ilvC.
4) (R)-2,3-Dihydroxy-3-methylbutanoate => 3-Methyl-2-oxobutanoic acid. (R)-2,3-Dihydroxy-3-methylbutanoate <=> 3-Methyl-2-oxobutanoic acid + H2O (R04441, EC 4.2.1.9). Catalysed by dihydroxy-acid dehydratase: ilvD (SPN994039_18720).
5) 3-Methyl-2-oxobutanoic acid => L-Valine. L-Valine + 2-Oxoglutarate <=> 3-Methyl-2-oxobutanoic acid + L-Glutamate (R01214, EC 2.6.1.42). Catalysed by branched-chain amino acid aminotransferase: SPN994039_07570, SPN994039_09460.
6) New starting compound: 2-Oxobutanoate => (S)-2-Aceto-2-hydroxybutanoate. Pyruvate + 2-Oxobutanoate <=> (S)-2-Aceto-2-hydroxybutanoate + CO2 (R08648, EC 2.2.1.6). Catalysed by acetolactate synthase I/II/III large subunit: alsS; acetolactate synthase I/III small subunit: ilvH.
7) (S)-2-Aceto-2-hydroxybutanoate <=> (R)-3-Hydroxy-3-methyl-2-oxopentanoate (R05069, EC 1.1.1.86). Catalysed by ketol-acid reductoisomerase: ilvC.
8) (R)-3-Hydroxy-3-methyl-2-oxopentanoate <=> (R)-2,3-Dihydroxy-3-methylpentanoate. (R)-2,3-Dihydroxy-3-methylpentanoate + NADP+ <=> (R)-3-Hydroxy-3-methyl-2-oxopentanoate + NADPH + H+ (R05068, EC 1.1.1.86). Catalysed by ketol-acid reductoisomerase: ilvC.
9) (R)-2,3-Dihydroxy-3-methylpentanoate => (S)-3-Methyl-2-oxopentanoic acid. (R)-2,3-Dihydroxy-3-methylpentanoate <=> (S)-3-Methyl-2-oxopentanoic acid + H2O (R05070, EC 4.2.1.9). Catalysed by dihydroxy-acid dehydratase: ilvD.
10) (S)-3-Methyl-2-oxopentanoic acid => L-Isoleucine. L-Isoleucine + 2-Oxoglutarate <=> (S)-3-Methyl-2-oxopentanoic acid + L-Glutamate (R02199, EC 2.6.1.42). Catalysed by branched-chain amino acid aminotransferase: SPN994039_07570, SPN994039_09460.

## Further reactions
L-Threonine => 2-Oxobutanoate. L-Threonine <=> 2-Oxobutanoate + Ammonia (R00996, EC 4.3.1.19). Catalysed by threonine dehydratase: ilvA (SPN994039_04280).
(R)-2-Methylmalate => 2-Methylmaleate. (R)-2-Methylmalate <=> 2-Methylmaleate + H2O (R03896, EC 4.2.1.35). Catalysed by 3-isopropylmalate/(R)-2-methylmalate dehydratase small subunit: SPN994039_11120.
2-Methylmaleate => D-erythro-3-Methylmalate. 2-Methylmaleate + H2O <=> D-erythro-3-Methylmalate (R03898, EC 4.2.1.35). Catalysed by 3-isopropylmalate/(R)-2-methylmalate dehydratase small subunit: SPN994039_11120.
alpha-Isopropylmalate <=> 2-Isopropylmaleate. alpha-Isopropylmalate <=> 2-Isopropylmaleate + H2O (R03968, EC 4.2.1.33). Catalysed by 3-isopropylmalate/(R)-2-methylmalate dehydratase small subunit: SPN994039_11120.
(2R,3S)-3-Isopropylmalate <=> 2-Isopropylmaleate. (2R,3S)-3-Isopropylmalate <=> 2-Isopropylmaleate + H2O (R04001, EC 4.2.1.33). Catalysed by 3-isopropylmalate/(R)-2-methylmalate dehydratase small subunit: SPN994039_11120.
3-Methyl-2-oxobutanoic acid <=> L-Valine. L-Valine + Pyruvate <=> 3-Methyl-2-oxobutanoic acid + L-Alanine (R01215, EC 2.6.1.66). Catalysed by alanine-synthesizing transaminase: SPN994039_17470.
L-Leucine <=> 4-Methyl-2-oxopentanoate. L-Leucine + 2-Oxoglutarate <=> 4-Methyl-2-oxopentanoate + L-Glutamate (R01090, EC 2.6.1.42). Catalysed by branched-chain amino acid aminotransferase: SPN994039_07570, SPN994039_09460.

## Compounds on the reference map, across all species
Pyruvate; Acetyl-CoA; 2-Oxobutanoate; L-Leucine; 3-Methyl-2-oxobutanoic acid; L-Valine; L-Threonine; 4-Methyl-2-oxopentanoate; L-Isoleucine; (S)-3-Methyl-2-oxopentanoic acid; 2-Methylmaleate; alpha-Isopropylmalate; (R)-2-Methylmalate; 2-Isopropylmaleate; 3-Hydroxy-3-methyl-2-oxobutanoic acid; (2S)-2-Isopropyl-3-oxosuccinate; (R)-2,3-Dihydroxy-3-methylbutanoate; (2R,3S)-3-Isopropylmalate; (S)-2-Aceto-2-hydroxybutanoate; (R)-2,3-Dihydroxy-3-methylpentanoate; (S)-2-Acetolactate; D-erythro-3-Methylmalate; (R)-3-Hydroxy-3-methyl-2-oxopentanoate

## Modules complete in this genome
Valine/isoleucine biosynthesis, pyruvate => valine / 2-oxobutanoate => isoleucine (M00019)
Isoleucine biosynthesis, threonine => 2-oxobutanoate => isoleucine (M00570)

## Related pathways
Glycine, serine and threonine metabolism; Valine, leucine and isoleucine degradation; Pyruvate metabolism
